Pathway: Fructose and mannose metabolism - Sphingobium indicum B90A
KEGG pathway sinb00051
Organism: Sphingobium indicum B90A (Prokaryotes > Bacteria > Alphaproteobacteria > Sphingobium)
Projected from a reference pathway through KEGG orthologs, so not all of it need apply to this organism.
Class: Metabolism > Carbohydrate metabolism

## GDP-Man biosynthesis, Fru-6P => GDP-Man (module M01000, complete in this genome)
1) D-Fructose 6-phosphate <=> D-Mannose 6-phosphate. D-Mannose 6-phosphate <=> D-Fructose 6-phosphate (R00772, EC 5.3.1.8). Catalysed by mannose-6-phosphate isomerase: SIDU_12435; mannose-1-phosphate guanylyltransferase / mannose-6-phosphate isomerase: cpsB (SIDU_13510).
2) D-Mannose 6-phosphate <=> D-Mannose 1-phosphate (R01818, EC 5.4.2.8). Catalysed by phosphomannomutase: SIDU_15785.
3) D-Mannose 1-phosphate => GDP-mannose. GTP + D-Mannose 1-phosphate <=> Diphosphate + GDP-mannose (R00885, EC 2.7.7.13). Catalysed by mannose-1-phosphate guanylyltransferase / mannose-6-phosphate isomerase: cpsB.

## Further reactions
- D-Fructose => D-Fructose 6-phosphate. ATP + D-Fructose <=> ADP + D-Fructose 6-phosphate (R00760, EC 2.7.1.4). Catalysed by fructokinase: SIDU_12425.
- D-Fructose 1,6-bisphosphate => D-Fructose 6-phosphate. D-Fructose 1,6-bisphosphate + H2O <=> D-Fructose 6-phosphate + Orthophosphate (R00762, EC 3.1.3.11). Catalysed by fructose-1,6-bisphosphatase I: SIDU_08495; fructose-1,6-bisphosphatase II / sedoheptulose-1,7-bisphosphatase: glpX (SIDU_10150).
- D-Fructose 1,6-bisphosphate <=> D-Glyceraldehyde 3-phosphate. D-Fructose 1,6-bisphosphate <=> Glycerone phosphate + D-Glyceraldehyde 3-phosphate (R01068, EC 4.1.2.13). Catalysed by fructose-bisphosphate aldolase, class I: SIDU_07725.
- D-Glyceraldehyde 3-phosphate <=> Glycerone phosphate (R01015, EC 5.3.1.1). Catalysed by triosephosphate isomerase (TIM): SIDU_06575.
- D-Fructose 1-phosphate <=> Glycerone phosphate + D-Glyceraldehyde (R02568, EC 4.1.2.13). Catalysed by fructose-bisphosphate aldolase, class I: SIDU_07725.
- D-Mannose => D-Mannose 6-phosphate. Protein N(pi)-phospho-L-histidine + D-Mannose <=> Protein histidine + D-Mannose 6-phosphate (R02630, EC 2.7.1.191). Catalysed by mannose PTS system EIIA component: SIDU_08855.
- D-Allose 6-phosphate <=> D-Allulose 6-phosphate (R09030, EC 5.3.1.6). Catalysed by ribose 5-phosphate isomerase B: SIDU_04470.
- L-Fucose => L-Fucono-1,5-lactone. L-Fucose + NAD+ <=> L-Fucono-1,5-lactone + NADH + H+ (R08926, EC 1.1.1.122). Catalysed by D-threo-aldose 1-dehydrogenase: SIDU_14910.
- D-Mannitol 1-phosphate <=> Mannitol. D-Mannitol 1-phosphate + H2O <=> Mannitol + Orthophosphate (R02167, EC 3.1.3.22). Catalysed by mannitol-1-/sugar-/sorbitol-6-phosphatase: SIDU_17695.

## Modules complete in this genome
- GDP-Man biosynthesis, Fru-6P => GDP-Man (M01000)
